Exchange/demand reaction in Escherichia coli DEC4A
Subsystem of AGORA2 Escherichia coli DEC4A, a genome-scale metabolic model of Escherichia coli DEC4A, version 2.01. It holds 574 reactions and 118 genes.

reaction | equation | compartment | EC | gene rule | PMID
DM_atp_c_: Demand for ATP, Cytosolic | ATP + H2O => ADP + H+ + phosphate | cytosol | - | - | -
dreplication: DNA replication | => DNA replication | cytosol | - | unknown genes and BD60_RS10835 and BD60_RS07895 and unknown gene and (WP_000059116.1 or BD60_RS04615) and BD60_RS04620 and unknown gene and BD60_RS18505 and unknown gene and BD60_RS21730 and unknown gene and BD60_RS03355 and (WP_000126695.1 or BD60_RS27975 or BD60_RS00545 or BD60_RS02870 or WP_000290823.1) and BD60_RS07970 and (WP_001281251.1 or BD60_RS11695) and BD60_RS04050 and BD60_RS24070 and BD60_RS22670 and (WP_001295576.1 or BD60_RS16175) and (WP_001411704.1 or WP_000783682.1 or WP_000918827.1 or BD60_RS07745) and unknown gene and (WP_000072067.1 or BD60_RS04630) | -
pbiosynthesis: Protein biosynthesis | => Protein biosynthesis | cytosol | - | BD60_RS0127620 and BD60_RS01200 and unknown gene and BD60_RS02180 and BD60_RS05170 and BD60_RS03095 and BD60_RS00175 and BD60_RS20105 and BD60_RS14530 and BD60_RS06975 and BD60_RS04610 and BD60_RS00185 and BD60_RS07260 and BD60_RS13735 and BD60_RS00250 and BD60_RS00165 and (BD60_RS08615 or BD60_RS02515) and BD60_RS00200 and unknown gene and BD60_RS06740 and (BD60_RS19125 or BD60_RS23580 or BD60_RS03350) and BD60_RS14535 and unknown gene and BD60_RS00235 and BD60_RS00260 and BD60_RS00180 and BD60_RS00230 and BD60_RS14905 and BD60_RS03090 and BD60_RS09595 and BD60_RS07750 and BD60_RS14520 and BD60_RS06970 and BD60_RS22190 and BD60_RS05510 and BD60_RS12295 and (BD60_RS23585 or BD60_RS00245) and BD60_RS0127760 and BD60_RS24050 and BD60_RS05515 and BD60_RS00210 and BD60_RS00220 and BD60_RS05175 and BD60_RS00215 and BD60_RS00160 and BD60_RS20280 and BD60_RS00270 and BD60_RS14540 and unknown gene and BD60_RS02175 and BD60_RS00190 and BD60_RS09890 and BD60_RS00150 and BD60_RS02170 and BD60_RS06735 and BD60_RS10880 and BD60_RS01925 and BD60_RS00155 and BD60_RS09905 and BD60_RS00145 and BD60_RS24145 and BD60_RS13785 and BD60_RS00225 and BD60_RS07160 and BD60_RS00195 and BD60_RS10380 and BD60_RS00255 and BD60_RS21720 and BD60_RS03085 and BD60_RS07155 and BD60_RS18550 and BD60_RS00170 and BD60_RS06565 and BD60_RS00205 and BD60_RS00140 and (WP_000004459.1 or BD60_RS00300) and BD60_RS14525 | -
rtranscription: RNA transcription | => RNA transcription | cytosol | - | BD60_RS03080 and unknown genes and BD60_RS00265 and BD60_RS03075 and (WP_001031057.1 or BD60_RS07240) and BD60_RS07795 and unknown gene and BD60_RS11235 and BD60_RS10100 and (BD60_RS04605 or WP_000239733.1) and BD60_RS09900 and (BD60_RS07740 or WP_000437371.1) | -
Boundary reactions, cytosol, leaves the system: 4-Hydroxy-benzyl alcohol; 5-deoxyribose; 5-Methylthio-D-ribose; S-Adenosyl-4-methylthio-2-oxobutanoate; glycolaldehyde; Hydroquinone; Sodium; Biotin; 5-Deoxyadenosine; glycine betaine; KDO(2)-lipid IV(A) with laurate; [ThiS protein].
Boundary reactions, cytosol, both ways: 4,5-dihydroxy-2,3-pentanedione; Produced biomass; 5,6-Dimethylbenzimidazole; Sulfur; Thiocarboxy-[ThiS protein].
Boundary reactions, extracellular space, both ways: 1,5-Diaminopentane; 1-hydroxy S-ibuprofen; 1-hydroxy S-ibuprofen-glucuronide; 1-OH-midazolam-glucuronide; 1-OH-midazolam; 2-Dehydro-3-deoxy-D-gluconate; 2-Demethylmenaquinone 8; 2-hydroxy-atorvastatin-acid / ortho-hydroxy-atorvastatin acid; 2-hydroxy-atorvastatin-acyl-glucuronide; 2-hydroxy-atorvastatin-lactone / ortho-hydroxy-atorvastatin lactone; 2-hydroxy-atorvastatin-lactone-glucuronide; 2-hydroxy-S-ibuprofen; 2-hydroxy S-ibuprofen-glucuronide; 2-Oxobutanoate; 2-Hydroxycarbamazepine; 2-Hydroxy Carbamazepine Glucuronide; 2-Hydroxymetronidazole; 2-Hydroxymetronidazole Glucuronide; L-dopa; 3-hydroxy S-ibuprofen; 3-hydroxy S-ibuprofen-glucuronide; 3-methoxy-acetaminophen; 3-Hydroxycarbamazepine; 3-Hydroxy Carbamazepine Glucuronide; 3-Hydroxydesloratadine; 3-Hydroxydesloratadine Glucuronide; 3-Hydroxy N-Desethylamiodarone (3-Hydroxy_MDEA) (M8); 3-Hydroxy N-Desethylamiodarone Glucuronide (3-Hydroxy_MDEA_Glc) (M15); 3-Hydroxymorphinan; 3-Hydroxymorphinan O-Glucuronide; 4-Aminobutanoate; 4-Aminobenzoate; 4-Dehydroxytempol; 4-Dehydroxytempol 1-O-Glucuronide; 4-OH-midazolam-glucuronide; 4-Hydroxydiclofenac; 4-Hydroxydiclofenac Glucuronide; 4-Hydroxybenzyl Ketoprofen; 4-Hydroxybenzyl Ketoprofen Glucuronide; 4-Hydroxy Levamisole (M1); 4-Hydroxy Levamisole Glucuronide; 4-Hydroxymethamphetamine; 4-Hydroxymethamphetamine Glucuronide; 4-Hydroxypropanolol; 4-Hydroxypropranolol Glucuronide; 4-Hydroxytriazolam; 4-Hydroxy Triazolam Glucuronide; 4-Hydroxyvoriconazole; 4-Hydroxyvoriconazole Glucuronide; 4-OH-midazolam; 5-Aminosalicylic Acid (Mesalamine); 5-Fluorouracil; 5-Methyltetrahydrofolate; 5-Hydroxy-Sulfapyridine; 5-Hydroxy-Sulfapyridine-O-Glucuronide; 5-hydroxy-fluvastatin; 5-hydroxy-fluvastatin-glucuronide; 6-beta-OH-gliclazide; 6-beta-OH-gliclazide-glucuronide; 6-hydroxy-fluvastatin; 6-hydroxy-fluvastatin-glucuronide; 7-Aminoclonazepam; 7-beta-OH-gliclazide; 7-beta-OH-gliclazide-glucuronide; 7-Dehydrochenodeoxycholate; 3alpha,12alpha-Dihydroxy-7-oxo-5beta-cholanate; 7-hydroxy-Efavirenz; 7-hydroxy-Efavirenz Glucuronide; 8,14-Dihydroxyefavirenz; 8,14-Dihydroxyefavirenz Glucuronide; 8-hydroxy-Efavirenz; 8-hydroxy-Efavirenz Glucuronide; chenodeoxycholate; L-cysteate(1-); N-Hydroxylated Phenacetin; N-Hydroxylated Phenacetin Glucuronide; R-6-Hydroxywarfarin; R-6-Hydroxywarfarin Glucuronate; R-7-Hydroxywarfarin; R-7-Hydroxy Warfarin Glucuronate; R-8-Hydroxywarfarin; R-8-Hydroxywarfarin Glucuronate; S-4-Hydroxywarfarin; S-4-Hydroxywarfarin Glucuronate; S-6-Hydroxywarfarin; S-6-Hydroxywarfarin Glucuronate; Acetate; N-Acetyl-5-Aminosalicylic Acid; Acetyl 4-Aminobenzoylglycine; Acetyl 4-Aminobenzoylglycine Glucuronide; Acetaldehyde; N-acetyl-D-glucosamine; N-Acetylisoniazid; acetaminophen/ paracetamol; Acetaminophen Glucuronide; Acetaminophen glucuronide; Adenosine; Adenosylcobalamin; 2-Oxoglutarate; D-alanine; L-alanine; L-alanyl-L-aspartate; L-alanyl-L-glutamine; L-alanyl-L-glutamate; L-alanylglycine; L-alanyl-L-histidine; L-alanyl-L-leucine; L-alanyl-L-threonine; Allantoin; 4-Hydroxyalprazolam; 4-Hydroxyalprazolam Glucuronide; Alpha-Hydroxyalprazolam; Alpha-Hydroxyalprazolam Glucuronide; Desmethylalfentanil (AM14); Desmethylalfentanil Glucuronide (AM14 Glucuronide); AM1c (cyclosporine); AM1c-glucuronide (cyclosporine); N-(4-Hydroxyphenyl)Propanamide (AM5); N-(4-Hydroxyphenyl)Propanamide Glucuronide (AM5 Glucuronide); Desmethylnoralfentanil (AM6); Desmethylnoralfentanil Glucuronide (AM6 Glucuronide); Amiodarone; Carboxylamiodarone (M12); Carboxylamiodarone Glucuronide (M19); Amiodarone Glucuronide (M16); 4-Aminobenzoylglycine; 4-Aminobenzoylglycine Glucuronide; Oxidation Product Of M3 M6; Amantadine M6 Glucuronide; 7-Amino Nitrozepam; L-arabinose; Arbutin; L-arginine; L-asparagine; arsenite; arsenate; L-aspartate; atorvastatin-acid; atorvastatin-acyl-glucuronide / G2; atorvastatin-ether-glucuronide -G1; atorvastatin-lactone; atorvastatin-lactone-ether-glucuronide / G3; (Bis-(P-Hydroxyphenyl)-Pyridyl-2-Methane; Bis-(P-Hydroxy-Phenyl)-Pyridyl-2-Methane Glucuronide; BILR 355; BILR M10; BILR M12; BILR M14; BILR M15; BILR M16.
Boundary reactions, extracellular space, both ways: BILR M7; Bosentan; Bosentan Glucuronide; Biotin; butanesulfonate; benzoate; Benzoic Acid Glucuronide; Benzamide; calcium(2+); S-carboxy ibuprofen; S-carboxy ibuprofen glucuronide; Cob(I)alamin; Cob(II)alamin; Carbamazepine; Carbamazepine Glucuronide; Cadmium; CD6168; CD6168 Glucuronide; L-cysteinylglycine; Chloramphenicol; Chloramphenicol 3-Glucuronide; Choline; Cholate; Citrate; Chloride; Celecoxib; Carboxycelecoxib; Carboxycelecoxib Glucuronide; Celecoxib Glucuronide; Clopidogrel Carboxylic Acid; Clopidogrel Acyl-Beta-D-Glucuronide; Carbon dioxide; Co2+; L-Carnitine; cerivastatin-M1; cerivastatin-M23; cytosine; crotonobetaine; Cu2+; cerivastatin-M1-glucuronide; cerivastatin-M23-glucuronide; Cyanate; Cytidine; Clonazepam; Deaminated Amiodarone (M5); Deaminated Amiodarone Glucuronide (M14); 2-deoxyadenosine; Diclofenac; Diclofenac Acyl Glucuronide; deoxycholic acid; Deoxycytidine; Di-N-Desethylamiodarone (DDEA); Di-N-Desethylamiodarone Glucuronide Conjugate (DDEA_Glc); Desmethylastemizole; Desmethylastemozole Glucuronide; Gemcitabine; 2,2-Difluorodeoxyuridine; glycochenodeoxycholate; Deoxyguanosine; 2,3-dihydroxicinnamic acid; 3-(2,3-Dihydroxyphenyl)propanoate; Digoxin; Digoxin 16-Glucuronide; Deoxyinosine; Deleobuvir; Deleobuvir Glucuronide; Dimethylamine; Dimethyl sulfide; Dimethyl sulfoxide; 5-O-Desmethyl Donepezil; 6-O-Desmethyldonepezil; Donepezil Metabolite M11; Donepezil Metabolite M12; Donepezil Metabolite M13; Donepezil Metabolite M14; Donepezil Metabolite M9; Etravarine Dihydroxylated (M4, M5, M6); Etravarine Dihydroxylated Glucuronide; Dihydroxyvoriconazole; Dihydroxyvoriconazole Glucuronide; Dopamine; 2-deoxy-D-ribose; Deoxyuridine; Dextrorphan; Dextrorphan O-Glucuronide; Efavirenz; Efavirenz Glucuronide; Eltrombopag; Eltrombopag Glucuronide (M2); Eltrombopag M3 (Glucuronide Conjugate); Eltrombopag M4 (Glucuronide Conjugate); Estradiol c; 17beta-estradiol 3-glucosiduronic acid; Estriol c; 16-Glucuronide-estriol; Estrone cytosol; estrone 3-glucosiduronic acid; Ethanolamine; ethanesulfonate; Ethanol; Ezetimibe; Ezetimibe Glucuronide; formaldehyde; 5-Fluorocytosine; Fe2+; Fe3+; Ferrichrome; Folate; Formate; D-Fructose; D-Fructuronate; L-Fucose 1-phosphate; Fumarate; fluvastatin; fluvstatin-glucuronide; des-isopropyl-dihydro-fluvastatin-tetranor; des-isopropyl-dihydro-fluvastatin-tetranor-glucuronide; D-Glucose 6-phosphate; D-Galactose; D-Galactarate; D-Galactonate; galactitol; D-Galacturonate; D-Glucosamine; gamma-butyrobetaine; glycocholate; glucuronide-conjugate of 3-methoxy-acetaminophen; D-glucose; D-gluconate; D-glucarate(2-); D-glucuronate; L-glutamine; Galantamine; Galantamine Glucuronide; L-glutamate; Glycine; Glycyl-L-asparagine; Glycyl-L-aspartate; glycine betaine; Glycerol; Glycerol 3-phosphate; Gly-Cys; Glycyl-L-glutamine; Glycyl-L-glutamate; Glycylleucine; Glycyl-L-methionine; Glycylphenylalanine; Glycylproline; Glycyl-L-tyrosine; Gemfibrozil.
Boundary reactions, extracellular space, both ways: Gemfibrozil 1-O-Beta-Glucuronide; Gemfibrozil M1 (4-Ring Hydroxylated Metabolite); Gemfibrozil M2 (Benzyl Alcohol Metabolite); Gemfibrozil M3 (Benzoic Acid Metabolite); M3 Glucuronide; M2 Glucuronide; M1 Glucuronide; Guanosine; glucuronide-thiomethyl-acetaminophen conjugate; proton; Hydrogen; Water; Hexadecanoate (n-C16:0); hexanesulfonate; Hg2+; L-histidine; Hesperetin; Hesperetin 3,7-Diglucuronide; Hesperetin 3-O-Glucuronide (Aglycone Of Hesperidin); Hesperetin 3-O-Sulfate; Hesperetin 3-O-Glucuronide 7-Sulfate; Hesperetin 7-O-Glucuronide (Aglycone Of Hesperidin); Hesperetin 7-O-Sulfate; Hesperetin 7-O-Glucuronide 3-Sulfate; Hypoxanthine; ibuprofen-S; ibuprofen acyl glucuronide; L-Idonate; L-isoleucine; Indomethacin; Indomethacin Glucuronide; indole-3-acetate; Indole; Inosine; Indinavir; Indanyl Glucuronide M1; Isethionic acid; Isoniazid; Isosorbide 5-Mononitrate; Isosorbide 5-Mononitrate 2-Beta-D-Glucuronide; potassium; Ketoprofen (2-(3-Benzoylphenyl)Propionic Acid); Ketoprofen Glucuronide; D-lactate; L-lactate; Lactulose; Lactose; L-leucine; Losartan-E3174/ losartan-M6; Losartan; Losartan-N1-glucuronide; Losartan-M4 (glucuronide derivative); Losartan-N2-glucuronide / Losartan-M7; L-lysine; L-malate; Maltose; Maltohexaose; maltotriose; D-Mannose; D-Mannose 6-phosphate; mannotriose (beta-1,4); Midazolam; Midazolam Glucuronide; Midazolam-Glucuronide; Melibiose; methanol; D-Methionine; L-methionine; L-methionyl-L-alanine; L-methionine-R-sulfoxide; L-Methionine Sulfoxide; magnesium; Misonidazole; Misonidazole Glucuronide; Mn2+; D-Mannitol; 3-(n-Morpholino)Propanesulfonic Acid; Menaquinone 7; Menaquinone 8; Morphine; Morphine 3-Glucuronide; Morphine 6-Glucuronide; methanesulfonate; Metronidazole; Metronidazole Beta-D-Glucuronide; Sodium; Nicotinate; Nicotinamide; Nitrosochloramphenicol; Ammonium; NMN; Nitrite; Nitrate; Nisoldipine (M5); Nisoldipine (M5) Glucuronide; Norverapamil; Norverapamil Glucuronide; Nitrazepam, Benzalin, Neozepam; O2; octadecanoate (n-C18:0); O-Desmethylepigalantamine; O-Desmethylepigalantamine Glucuronide; O-Desmethylgalantamine; O-Desmethylgalantamine Glucuronide; Etravarine Monohydroxylated (M1, M2, M3); Etravarine Monohydroxylated Glucuronide (M7); P-Hydroxyphenobarbital; Phenobarbital O-Glucuronide; Ornithine; oxalate(2-); phenylacetate; Lead; p-Cresol; L-phenylalanine; Protoheme; p-hydroxyphenylpropionic acid; 3-(3-Hydroxyphenyl)Propionate Glucuronide; Phenacetin Glucuronide; hydrogenphosphate; Pimelate; (R)-Pantothenate; Propionate; Diphosphate; Phenylpropanoate; L-proline; Probenecid; Probenecid Acyl Beta-D-Glucuronide; Prontosil; Prontosil Glucuronide; Propranolol; Propranolol Glucuronide; Paroxetine Mi; Paroxetine Mii; Paroxetine Mii Glucuronide; Paroxetine Mi Glucuronide; Putrescine; pitavastatin; pitavastatin-glucuronide; pravastatin; pravastatin glucuronide; Pyridoxamine; Pyridoxal; Pyridoxine; R406; Lactam N-Glucuronide Of R406; R529; Glucuronide R529; R788 (Fostamatinib); Regorafenib; regorafenib-N-ß-glucuronide.
Boundary reactions, extracellular space, both ways: Repaglinide; Repaglinide Acyl-Beta-D-Glucuronide; D-ribose; Riboflavin; SKF 104557 (N-Despropyl Ropinirole); SKF 104557 Carbamyl Glucuronide; SKF 96990; SKF 96990 Glucuronide; Hydroxy Ropinirole; SKF 89124 Glucuronide; rosuvastatin; rosuvastatin-glucuronide; Salicin; Sb-611855 (Intermediate Of M3); Sb_Y (Intermediate Of M4); D-glucitol; SCH 488128; SCH 57871; SCH 57871 Glucuronide; selenate; selenite; D-serine; L-serine; Nw 1689 (N-Dealkylated Safinamide); Nw 1689 Acyl Glucuronide; Sulfathiazole; Sulfathiazole Glucuronide; simvastatin-acyl-glucuronide; 2-Sulfamoylacetylphenol; 2-Sulfamoylacetylphenol Glucuronide; simvastatin dihydroxy acid form; SN-38; SN38 glucuronide; sulfate; Spermidine; Sulfinpyrazone; Sulfinpyrazone Glucuronide; Sulfinpyrazone Sulfone; Sulfinpyrazone Sulfone Glucuronide; Sitagliptin; Sitagliptin M3 (Ether Glucuronide Conjugate Of A Hydroxylated Derivative); Sitagliptin M4 (N-Carbomyl Glucuronide Conjugate); Succinate; Sucrose; sulfoacetate; D-Tagaturonate; N-(2-Methyl-3-Chlorophenyl)-Anthranilic Acid; Taurine; taurocholate; taurochenodeoxycholate; Taurodeoxycholic acid; Troglitazone; Troglitazone Glucuronide; 5,6,7,8-Tetrahydrofolate; Thiamin; L-threonine; thiomethyl-sulphoxide-conjugate-acetaminophen; Thymidine; Tolfenamic Acid; Tolfenamic Acid 1A; Tolfenamic Acid 1B; Tolfenamic Acid 1X; Tolfenamic Acid 2; Tolfenamic Acid 2A; Tolfenamic Acid 3; Tolfenamic Acid 4; N-(2-Hydroxymethyl-3-Chlorophenyl)-Anthranilic Acid; N-(2-Hydroxymethyl-3-Chloro-4-Hydroxyphenyl)-Anthranilic Acid; N-(2-Formyl-3-Chlorophenyl) Anthranilic Acid; N-(2-Methyl-3- Chloro-4-Hydroxyphenyl)-Anthranilic Acid; Tolfenamic Acid M4A; N-(2-Methyl-3-Chloro-5-Hydroxyphenyl)-Anthranilic Acid; Tolfenamic Acid M5A; Tolfenamic Acid M5B; N-(2-Carboxy-3-Chlorophenyl)-Anthranilic Acid; N-(2-Methyl-3-Chloro-4-Metoxyphenyl)-Anthranilic Acid; Telmisartan; Telmisartan Glucuronide; trimethylamine; thiomethyl-conjugate-acetaminophen; Trimethylamine N-oxide; Tolcapone; Tolcapone N-Acetyl Amino Metabolite; Tolcapone N-Acetyl Amino Glucuronide; Tolcapone Amine Derivative; Tolcapone Amine Glucuronide; Tolcapone 3-Beta-D-Glucuronide; Tempol 1-O-Glucuronide And 4-O-Glucoside; Tempol 4-O-Glucoside; Tempol 4-O-Glucuronide; Tempol Hydroxylamine; Trehalose; L-tryptophan; thiomethyl-sulphoxide-acetaminophen-glucuronide; thiosulfate(2-); tetradecanoate (n-C14:0); L-tyrosine; uracil; Uridine; L-valine; Xanthine; aldehydo-D-xylose; Zinc.